Biotin metabolism in Pseudomonas putida HB3267
Subsystem of Path2Models BMID000000142184, a genome-scale metabolic model of Pseudomonas putida HB3267. It holds 15 reactions and 14 genes.
The model assigns no subsystems; reactions are grouped by the KEGG pathway of their KEGG reaction, so a group may be only a fragment of its pathway. Arrows are two-way because the pipeline did not curate directions.

1. Biotinyl-5'-AMP:apo-[carboxylase] ligase (AMP-forming) (MNXR48741_i), EC 6.3.4.10, 6.3.4.11, 6.3.4.15, 6.3.4.9
   H(+) + AMP + Holo-[carboxylase] ⇌ biotinyl-5'-AMP + Apo-[carboxylase]  (intracellular)
   Genes: B479_02665

2. biotin:CoA ligase (AMP-forming) (MNXR934_i), EC 6.2.1.11, 6.3.4.10, 6.3.4.11, 6.3.4.15, 6.3.4.9
   H(+) + ATP + biotin ⇌ diphosphate(3-) + biotinyl-5'-AMP  (intracellular)
   Genes: B479_02665

3. 7,8-Diaminononanoate:carbon-dioxide cyclo-ligase (MNXR1455_i), EC 6.3.3.3
   3 H(+) + dethiobiotin(1-) + ADP + phosphate ⇌ 7,8-diaminononanoate cation + CO(2) + ATP  (intracellular)
   Genes: B479_02310

4. 6-Carboxyhexanoyl-CoA:L-alanine C-carboxyhexanoyltransferase (decarboxylating) (MNXR733_i), EC 2.3.1.47
   H(+) + L-alanine zwitterion + pimeloyl-CoA(5-) ⇌ 8-amino-7-oxononanoic acid zwitterion + CoA + CO(2)  (intracellular)
   Genes: B479_02295

5. S-Adenosyl-L-methionine:8-amino-7-oxononanoate aminotransferase (MNXR700_i), EC 2.6.1.62
   8-amino-7-oxononanoic acid zwitterion + S-adenosyl-L-methionine ⇌ 7,8-diaminononanoate cation + S-adenosyl-4-methylthio-2-oxobutanoate  (intracellular)
   Genes: B479_24385

6. RXN-11484.c (MNXR61376_i), EC 2.3.1.47
   8-amino-7-oxononanoic acid zwitterion + CO(2) + holo-[acyl-carrier protein] ⇌ Pimelyl-[acyl-carrier protein] + L-alanine zwitterion  (intracellular)
   Genes: B479_02295

7. pimelyl-[acyl-carrier protein] methyl ester hydrolase (MNXR9407_i), EC 3.1.1.85
   Pimelyl-[acyl-carrier protein] + methanol ⇌ Pimelyl-[acyl-carrier protein] methyl ester + H2O  (intracellular)
   Genes: B479_02300

8. glutaryl-[acp]-methyl-ester:malonyl-[acyl-carrier protein] C-acyltransferase (decarboxylating) (MNXR61371_i), EC 2.3.1.179, 2.3.1.41
   CO(2) + holo-[acyl-carrier protein] + 3-Ketopimeloyl-[acp] methyl ester ⇌ carboxyacetyl-[acyl-carrier protein] + Glutaryl-[acp] methyl ester  (intracellular)
   Genes: B479_17795 or B479_07490

9. S-adenosyl-L-methionine:malonyl-CoA O-methyltransferase (MNXR61181_i), EC 2.1.1.197
   H(+) + S-adenosyl-L-homocysteine + Malonyl-[acp] methyl ester ⇌ S-adenosyl-L-methionine + carboxyacetyl-[acyl-carrier protein]  (intracellular)
   Genes: B479_02305

10. dethiobiotin:sulfur sulfurtransferase (MNXR59220_i), EC 2.8.1.6
   2 H(+) + dethiobiotin(1-) + 2 S-adenosyl-L-methionine + 2 e(-) + a sulfur acceptor ⇌ biotin + 2 5'-deoxyadenosine + 2 L-methionine zwitterion  (intracellular)
   Genes: B479_02290

11. malonyl-[acyl-carrier protein]-methyl-ester:malonyl-[acyl-carrier protein] C-acyltransferase (MNXR61367_i), EC 2.3.1.179, 2.3.1.41
   CO(2) + holo-[acyl-carrier protein] + 3-Ketoglutaryl-[acp] methyl ester ⇌ carboxyacetyl-[acyl-carrier protein] + Malonyl-[acp] methyl ester  (intracellular)
   Genes: B479_17795 or B479_07490

12. 3-hydroxyglutaryl-[acp]-methyl-ester:NADP+ oxidoreductase (MNXR61368_i), EC 1.1.1.100
   H(+) + NADPH + 3-Ketoglutaryl-[acp] methyl ester ⇌ NADP(+) + 3-Hydroxyglutaryl-[acp] methyl ester  (intracellular)
   Genes: B479_03415 or B479_07205 or B479_07480 or B479_12060

13. 3-hydroxyglutaryl-[acp]-methyl-ester hydro-lyase (MNXR61369_i), EC 4.2.1.59
   H2O + Enoylglutaryl-[acp] methyl ester ⇌ 3-Hydroxyglutaryl-[acp] methyl ester  (intracellular)
   Genes: B479_06065

14. 3-hydroxypimeloyl-[acp]-methyl-ester:NADP+ oxidoreductase (MNXR61372_i), EC 1.1.1.100
   H(+) + NADPH + 3-Ketopimeloyl-[acp] methyl ester ⇌ NADP(+) + 3-Hydroxypimeloyl-[acp] methyl ester  (intracellular)
   Genes: B479_03415 or B479_07205 or B479_07480 or B479_12060

15. 3-hydroxypimeloyl-[acp]-methyl-ester hydro-lyase (MNXR61373_i), EC 4.2.1.59
   H2O + Enoylpimeloyl-[acp] methyl ester ⇌ 3-Hydroxypimeloyl-[acp] methyl ester  (intracellular)
   Genes: B479_06065